Lactobacillus rhamnosus strain Lrh24 (Tjmoutinho/Lactobacillus): Geraniol degradation
Organism: Lacticaseibacillus rhamnosus
3 reactions and 1 gene.
The model file names no subsystems; reactions are grouped by the subsystem or pathway that their identifiers have in BiGG, VMH, KEGG or MetaCyc, so a group may be only a fragment of its pathway.

reaction | equation | compartment | EC | gene rule | PMID
rxn07875_c: rxn07875 | H2O + NAD + Geranial <=> NADH + 2 H+ + Geranic acid | cytosol | 1.2.1.-, 1.2.1.86 | 47715_._162_._peg_._1874 | -
rxn07876_c: rxn07876 | H2O + NAD + (R)-(+)-Citronellal <=> NADH + 2 H+ + Citronellate | cytosol | 1.2.1.- | 47715_._162_._peg_._1874 | -
rxn07885_c: rxn07885 | H2O + NAD + (S)-(-)-Citronellal <=> NADH + 2 H+ + Citronellate | cytosol | 1.2.1.- | 47715_._162_._peg_._1874 | -